agita_genomic (mishakula-group/Dechloromonas_agitata_GSM): L-glutamine biosynthesis III
Organism: an organism or community that the file does not name
22 reactions and 8 genes.

reaction | equation | compartment | EC | gene rule | PMID
rxn01419_c0: (1R,2S)-1-hydroxybutane-1,2,4-tricarboxylate:NAD+ oxidoreductase (decarboxylating) | NAD-c0 + Homoisocitrate-c0 → CO2-c0 + NADH-c0 + 2-Oxoadipate-c0 | cytosol | 1.1.1.87, 1.1.1.286 | NZ_KI912532_1_104823_103774 or NZ_KI912532_1_2012452_2011376 | -
PPC: phosphate:oxaloacetate carboxy-lyase (adding phosphate;phosphoenolpyruvate-forming) | H2O-c0 + CO2-c0 + Phosphoenolpyruvate-c0 → Phosphate-c0 + H+-c0 + Oxaloacetate-c0 | cytosol | 4.1.1.31 | NZ_KI912532_1_2830554_2833274 | -
r0082: oxalosuccinate carboxy-lyase (2-oxoglutarate-forming) | H+-c0 + Oxalosuccinate-c0 → CO2-c0 + 2-Oxoglutarate-c0 | cytosol | 1.1.1.42 | NZ_KI912532_1_3490346_3489117 or NZ_KI912532_1_3493968_3491752 | -
rxn05760_c0: L-Glutamate:ferredoxin oxidoreductase (transaminating) | 2 H+-c0 + 2-Oxoglutarate-c0 + L-Glutamine-c0 + 2 Reducedferredoxin-c0 → 2 L-Glutamate-c0 + 2 Oxidizedferredoxin-c0 | cytosol | 1.4.7.1 | NZ_KI912532_1_633227_628635 | -
r0422: Isocitrate:NADP+ oxidoreductase | NADP-c0 + Isocitrate-c0 ⇌ H+-c0 + NADPH-c0 + Oxalosuccinate-c0 | cytosol | 1.1.1.42 | NZ_KI912532_1_3490346_3489117 or NZ_KI912532_1_3493968_3491752 | -
rxn15278_c0: Isocitrate:NADP+ oxidoreductase | NADP-c0 + D-threo-Isocitric acid ⇌ H+-c0 + NADPH-c0 + Oxalosuccinate-c0 | cytosol | 1.1.1.42 | NZ_KI912532_1_3490346_3489117 or NZ_KI912532_1_3493968_3491752 | -
rxn15279_c0: Isocitrate:NADP+ oxidoreductase | NADP-c0 + D-erythro-Isocitric acid ⇌ H+-c0 + NADPH-c0 + Oxalosuccinate-c0 | cytosol | 1.1.1.42 | NZ_KI912532_1_3490346_3489117 or NZ_KI912532_1_3493968_3491752 | -
CS: acetyl-CoA:oxaloacetate C-acetyltransferase (thioester-hydrolysing) | H2O-c0 + Acetyl-CoA-c0 + Oxaloacetate-c0 → H+-c0 + CoA-c0 + Citrate-c0 | cytosol | 2.3.3.3, 2.3.3.16, 2.3.3.1, 4.1.3.7 | NZ_KI912532_1_2239483_2240769 | -
ACONT: citrate hydroxymutase | Citrate-c0 ⇌ Isocitrate-c0 | cytosol | 4.2.1.3, 4.2.1.4 | NZ_KI912532_1_2220418_2223006 | -
ICDHhr: Isocitrate:NADP+ oxidoreductase (decarboxylating) | NADP-c0 + Isocitrate-c0 → CO2-c0 + 2-Oxoglutarate-c0 + NADPH-c0 | cytosol | 1.1.1.42 | NZ_KI912532_1_3490346_3489117 or NZ_KI912532_1_3493968_3491752 | -
ICDHx: Isocitrate:NAD+ oxidoreductase (decarboxylating) | NAD-c0 + Isocitrate-c0 → CO2-c0 + NADH-c0 + 2-Oxoglutarate-c0 | cytosol | 1.1.1.87, 1.1.1.286 | NZ_KI912532_1_104823_103774 or NZ_KI912532_1_2012452_2011376 | - Closed in the default model.
ACONTb: isocitrate hydro-lyase (cis-aconitate-forming) | Isocitrate-c0 ⇌ H2O-c0 + cis-Aconitate-c0 | cytosol | 4.2.1.3, 4.2.1.4 | NZ_KI912532_1_2220418_2223006 | -
ACONTa: citrate hydro-lyase (cis-aconitate-forming) | Citrate-c0 ⇌ H2O-c0 + cis-Aconitate-c0 | cytosol | 4.2.1.3, 4.2.1.4 | NZ_KI912532_1_2220418_2223006 | -
rxn15280_c0: isocitrate hydro-lyase (cis-aconitate-forming) | D-threo-Isocitric acid ⇌ H2O-c0 + cis-Aconitate-c0 | cytosol | 4.2.1.3, 4.2.1.4 | NZ_KI912532_1_2220418_2223006 | -
rxn15281_c0: isocitrate hydro-lyase (cis-aconitate-forming) | D-erythro-Isocitric acid ⇌ H2O-c0 + cis-Aconitate-c0 | cytosol | 4.2.1.3, 4.2.1.4 | NZ_KI912532_1_2220418_2223006 | -
rxn15171_c0: citrate hydroxymutase | Citrate-c0 ⇌ D-threo-Isocitric acid | cytosol | 4.2.1.3, 4.2.1.4 | NZ_KI912532_1_2220418_2223006 | -
rxn15022_c0: Isocitrate:NADP+ oxidoreductase (decarboxylating) | NADP-c0 + D-threo-Isocitric acid → CO2-c0 + 2-Oxoglutarate-c0 + NADPH-c0 | cytosol | 1.1.1.42 | NZ_KI912532_1_3490346_3489117 or NZ_KI912532_1_3493968_3491752 | -
rxn15056_c0: Isocitrate:NAD+ oxidoreductase (decarboxylating) | NAD-c0 + D-threo-Isocitric acid → CO2-c0 + NADH-c0 + 2-Oxoglutarate-c0 | cytosol | 1.1.1.87, 1.1.1.286 | NZ_KI912532_1_104823_103774 or NZ_KI912532_1_2012452_2011376 | - Closed in the default model.
rxn15172_c0: citrate hydroxymutase | Citrate-c0 ⇌ D-erythro-Isocitric acid | cytosol | 4.2.1.3, 4.2.1.4 | NZ_KI912532_1_2220418_2223006 | -
rxn15023_c0: Isocitrate:NADP+ oxidoreductase (decarboxylating) | NADP-c0 + D-erythro-Isocitric acid → CO2-c0 + 2-Oxoglutarate-c0 + NADPH-c0 | cytosol | 1.1.1.42 | NZ_KI912532_1_3490346_3489117 or NZ_KI912532_1_3493968_3491752 | -
rxn15057_c0: Isocitrate:NAD+ oxidoreductase (decarboxylating) | NAD-c0 + D-erythro-Isocitric acid → CO2-c0 + NADH-c0 + 2-Oxoglutarate-c0 | cytosol | 1.1.1.87, 1.1.1.286 | NZ_KI912532_1_104823_103774 or NZ_KI912532_1_2012452_2011376 | - Closed in the default model.
PPDK: ATP:pyruvate,phosphate phosphotransferase | Phosphate-c0 + Pyruvate-c0 + ATP-c0 → PPi-c0 + 2 H+-c0 + AMP-c0 + Phosphoenolpyruvate-c0 | cytosol | 2.7.9.1 | - | -

Genes: NZ_KI912532_1_3490346_3489117, NZ_KI912532_1_3493968_3491752, NZ_KI912532_1_2830554_2833274, NZ_KI912532_1_2239483_2240769, NZ_KI912532_1_104823_103774, NZ_KI912532_1_2012452_2011376, NZ_KI912532_1_2220418_2223006, NZ_KI912532_1_633227_628635